MEintmetabat1719Balanced (celawson87/reverseEcology): Reactions with no subsystem
Organism: an organism or community that the file does not name
6 reactions and 5 genes.

1. UDP-N-acetylmuramoyl-L-alanyl-D-glutamyl-meso-2,6- (rxn03164), EC 6.3.2.10, 6.3.2.15
   ATP + UDP-N-acetylmuramoyl-L-alanyl-D-gamma-glutamyl-meso-2-6-diaminopimelate + Ala-Ala → H+ + Phosphate + ADP + UDP-N-acetylmuramoyl-L-alanyl-D-glutamyl-6-carboxy-L-lysyl-D-alanyl- D-alanine  (cytoplasm)
   Genes: kb|g.236100.CDS.826

2. Spermidine-ABC transport (rxn05175), EC 3.6.3.31
   H2O [cytoplasm] + ATP [cytoplasm] + Spermidine [extracellular] → H+ [cytoplasm] + Phosphate [cytoplasm] + ADP [cytoplasm] + Spermidine [cytoplasm]
   Genes: unknown gene and kb|g.236100.CDS.819 and unknown genes and kb|g.236100.CDS.817 and unknown gene and kb|g.236100.CDS.818

3. cadmium transport out via ABC system (rxn05516), EC 3.6.3.3, 3.6.3.46, 3.A.3.-.-
   H2O [cytoplasm] + ATP [cytoplasm] + Cd2+ [cytoplasm] → H+ [cytoplasm] + Phosphate [cytoplasm] + ADP [cytoplasm] + Cd2+ [extracellular]
   Genes: kb|g.236100.CDS.431

4. Mercury (Hg+2) ABC transporter (rxn10343)
   H2O [cytoplasm] + ATP [cytoplasm] + Hg2+ [cytoplasm] → H+ [cytoplasm] + Phosphate [cytoplasm] + ADP [cytoplasm] + Hg2+ [extracellular]
   Genes: kb|g.236100.CDS.431

5. Lead (Pb+2) ABC transporter (rxn10344)
   H2O [cytoplasm] + ATP [cytoplasm] + Pb [cytoplasm] → H+ [cytoplasm] + Phosphate [cytoplasm] + ADP [cytoplasm] + Pb [extracellular]
   Genes: kb|g.236100.CDS.431

6. Putrescine-ABC transport (rxn05163), EC 3.6.3.31
   H2O [cytoplasm] + ATP [cytoplasm] + Putrescine [extracellular] → H+ [cytoplasm] + Phosphate [cytoplasm] + ADP [cytoplasm] + Putrescine [cytoplasm]
   Genes: unknown gene and kb|g.236100.CDS.819 and unknown genes and kb|g.236100.CDS.817 and unknown gene and kb|g.236100.CDS.818